One subsystem of KBase model GCF_000092825.1, a genome-scale metabolic model of Segniliparus rotundus DSM 44985: 13 reactions and 7 genes.
The model file names no subsystems; reactions are grouped by the subsystem or pathway that their identifiers have in BiGG, VMH, KEGG or MetaCyc, so a group may be only a fragment of its pathway.

- NADPH + H+ + 1-Hydroxy-2-methyl-2-butenyl 4-diphosphate -> H2O + NADP + DMAPP in the cytosol. dimethyallyl diphosphate:NADP+ oxidoreductase (EC 1.17.1.2), encoded by SROT_RS05465.
- Isopentenyldiphosphate <-> DMAPP in the cytosol. Isopentenyl-diphosphate delta3-delta2-isomerase (EC 5.3.3.2), encoded by SROT_RS02680.
- Isopentenyldiphosphate + DMAPP -> PPi + H+ + Geranyldiphosphate in the cytosol. Dimethylallyl-diphosphate:isopentenyl-diphosphate (EC 2.5.1.1), encoded by SROT_RS05380.
- Isopentenyldiphosphate + Geranyldiphosphate -> PPi + H+ + Farnesyldiphosphate in the cytosol. Geranyl-diphosphate:isopentenyl-diphosphate geranyltrans-transferase (EC 2.5.1.10), encoded by SROT_RS13895 or SROT_RS05380.
- Isopentenyldiphosphate + Farnesyldiphosphate -> PPi + H+ + Geranylgeranyl diphosphate in the cytosol. trans,trans-Farnesyl-diphosphate:isopentenyl-diphosphate farnesyltranstransferase (EC 2.5.1.29), encoded by SROT_RS13895 or SROT_RS05380.
- 8 Isopentenyldiphosphate + Farnesyldiphosphate -> 8 PPi + 8 H+ + Bactoprenyl diphosphate in the cytosol. Undecaprenyl diphosphate synthase (EC 2.5.1.31), no gene assigned.
- NADP + 2-C-methyl-D-erythritol4-phosphate <-> NADPH + H+ + 1-deoxy-D-xylulose5-phosphate in the cytosol. 1-Deoxy-D-xylulose-5-phosphate isomeroreductase (EC 1.1.1.267), encoded by SROT_RS11445.
- NADH + H+ + 1-Hydroxy-2-methyl-2-butenyl 4-diphosphate -> H2O + NAD + DMAPP in the cytosol. 1-hydroxy-2-methyl-2-(E)-butenyl 4-diphosphate reductase (dmpp) (EC 1.17.1.2), encoded by SROT_RS05465.
- NADH + H+ + 1-Hydroxy-2-methyl-2-butenyl 4-diphosphate -> H2O + NAD + Isopentenyldiphosphate in the cytosol. isopentenyl-diphosphate:NAD+ oxidoreductase (EC 1.17.1.2), encoded by SROT_RS05465.
- NADPH + H+ + 1-Hydroxy-2-methyl-2-butenyl 4-diphosphate -> H2O + NADP + Isopentenyldiphosphate in the cytosol. isopentenyl-diphosphate:NAD(P)+ oxidoreductase (EC 1.17.1.2), encoded by SROT_RS05465.
- CTP + 2-C-methyl-D-erythritol4-phosphate -> PPi + 4--cytidine5-diphospho-2-C-methyl-D-erythritol in the cytosol. CTP: 2-C-Methyl-D-erythritol 4-phosphate cytidylyltransferase (EC 2.7.7.60), no gene assigned.
- ATP + 4--cytidine5-diphospho-2-C-methyl-D-erythritol <-> ADP + H+ + 2-phospho-4--cytidine5-diphospho-2-C-methyl-D-erythritol in the cytosol. ATP:4-(Cytidine 5'-diphospho)-2-C-methyl-D-erythritol 2-phosphotransferase (EC 2.7.1.148), encoded by SROT_RS04140.
- 2-phospho-4--cytidine5-diphospho-2-C-methyl-D-erythritol <-> CMP + 2-C-methyl-D-erythritol2-4-cyclodiphosphate in the cytosol. 2-Phospho-4-(cytidine 5'-diphospho)-2-C-methyl-D-erythritol CMP-lyase (cyclizing) (EC 4.6.1.12), encoded by SROT_RS02235.

Genes: SROT_RS05465, SROT_RS13895, SROT_RS05380, SROT_RS11445, SROT_RS02680, SROT_RS02235, SROT_RS04140

Subsystem: Terpenoid backbone biosynthesis